output (mishakula-group/BioEMMA_article): 4-hydroxyphenylpyruvate biosynthesis
Organism: an organism or community that the file does not name
12 reactions and 3 genes.

1. methionine aminotransferase, EC 2.6.1.1, 2.6.1.57, 2.6.1.5, 2.6.1.27
   L-Tyrosine + 4-methylthio 2-oxobutyrate <=> L-Methionine + p-hydroxyphenylpyruvate  (cytosol)
   Genes: BJKHBEAE_00475 or BJKHBEAE_01739

2. 2-keto-4-methylthiobutyrate transamination, EC 2.6.1.1, 2.6.1.57, 2.6.1.27
   L-Glutamate + 4-methylthio 2-oxobutyrate <=> 2-Oxoglutarate + L-Methionine  (cytosol)
   Genes: BJKHBEAE_00475 or BJKHBEAE_01739 or BJKHBEAE_03046
   KEGG R07396; MetaNetX MNXR95923

3. L-Aspartate:2-oxoglutarate aminotransferase, EC 2.6.1.1, 2.6.1.57, 2.6.1.27
   2-Oxoglutarate + L-Aspartate <=> L-Glutamate + Oxaloacetate  (cytosol)
   Genes: BJKHBEAE_00475 or BJKHBEAE_01739 or BJKHBEAE_03046
   KEGG R00355; MetaNetX MNXR96079

4. L-Tryptophan:2-oxoglutarate aminotransferase, EC 2.6.1.1, 2.6.1.57, 2.6.1.27
   2-Oxoglutarate + L-Tryptophan <=> L-Glutamate + Indolepyruvate  (cytosol)
   Genes: BJKHBEAE_00475 or BJKHBEAE_01739 or BJKHBEAE_03046
   KEGG R00684; MetaNetX MNXR104947

5. L-Phenylalanine:2-oxoglutarate aminotransferase, EC 2.6.1.1, 2.6.1.57, 2.6.1.27
   2-Oxoglutarate + L-Phenylalanine <=> L-Glutamate + Phenylpyruvate  (cytosol)
   Genes: BJKHBEAE_00475 or BJKHBEAE_01739 or BJKHBEAE_03046
   MetaNetX MNXR102631

6. L-Tyrosine:2-oxoglutarate aminotransferase, EC 2.6.1.1, 2.6.1.57, 2.6.1.27
   2-Oxoglutarate + L-Tyrosine <=> L-Glutamate + p-hydroxyphenylpyruvate  (cytosol)
   Genes: BJKHBEAE_00475 or BJKHBEAE_01739 or BJKHBEAE_03046
   KEGG R00734; MetaNetX MNXR105000

7. L-Cysteine:2-oxoglutarate aminotransferase, EC 2.6.1.1, 2.6.1.57, 2.6.1.27
   2-Oxoglutarate + L-Cysteine <=> L-Glutamate + Mercaptopyruvate  (cytosol)
   Genes: BJKHBEAE_00475 or BJKHBEAE_01739 or BJKHBEAE_03046
   KEGG R00895, R00896; MetaNetX MNXR96990

8. L-Cysteate:2-oxoglutarate aminotransferase, EC 2.6.1.1, 2.6.1.57, 2.6.1.27
   2-Oxoglutarate + L-Cysteate <=> L-Glutamate + 3-Sulfopyruvate  (cytosol)
   Genes: BJKHBEAE_00475 or BJKHBEAE_01739 or BJKHBEAE_03046
   KEGG R02433; MetaNetX MNXR95161

9. 3-Sulfino-L-alanine:2-oxoglutarate aminotransferase, EC 2.6.1.1, 2.6.1.57, 2.6.1.27
   2-Oxoglutarate + 3-Sulfinoalanine <=> L-Glutamate + 3-Sulfinopyruvate  (cytosol)
   Genes: BJKHBEAE_00475 or BJKHBEAE_01739 or BJKHBEAE_03046
   KEGG R02619; MetaNetX MNXR107620

10. 5-Hydroxy-L-tryptophan:2-oxoglutarate aminotransferase, EC 2.6.1.1, 2.6.1.57, 2.6.1.27
   2-Oxoglutarate + 5-Hydroxy-L-tryptophan <=> L-Glutamate + 5-Hydroxyindolepyruvate  (cytosol)
   Genes: BJKHBEAE_00475 or BJKHBEAE_01739 or BJKHBEAE_03046
   MetaNetX MNXR107675

11. L-erythro-4-Hydroxyglutamate:2-oxoglutarate aminotransferase, EC 2.6.1.1, 2.6.1.57, 2.6.1.27
   2-Oxoglutarate + (2S,4R)-2-amino-4-hydroxypentanedioate <=> L-Glutamate + (2R)-2-hydroxy-4-oxopentanedioate  (cytosol)
   Genes: BJKHBEAE_00475 or BJKHBEAE_01739 or BJKHBEAE_03046

12. L-arogenate:2-oxoglutarate aminotransferase, EC 2.6.1.1, 2.6.1.57, 2.6.1.27
   Oxaloacetate + Pretyrosine <=> L-Aspartate + Prephenate  (cytosol)
   Genes: BJKHBEAE_00475 or BJKHBEAE_01739 or BJKHBEAE_03046
   KEGG R01731; MetaNetX MNXR107146

Genes: BJKHBEAE_00475, BJKHBEAE_01739, BJKHBEAE_03046